Phenylalanine metabolism - Cutibacterium acnes HL096PA1
KEGG pathway pach00360
Organism: Cutibacterium acnes HL096PA1 (Prokaryotes > Bacteria > Actinomycetota > Cutibacterium)
Derived from the reference map by orthology, which does not show that the pathway is active here.
Class: Metabolism > Amino acid metabolism

Reactions:
  trans-Cinnamate => cis-3-(3-Carboxyethenyl)-3,5-cyclohexadiene-1,2-diol. trans-Cinnamate + Oxygen + NADH + H+ <=> cis-3-(3-Carboxyethenyl)-3,5-cyclohexadiene-1,2-diol + NAD+ (R06783, EC 1.14.12.19). Catalysed by 3-phenylpropionate/trans-cinnamate dioxygenase ferredoxin component: PAGK_0633.
  trans-Cinnamate => Phenylpropanoate. Phenylpropanoate + NAD+ <=> trans-Cinnamate + NADH + H+ (R02252, EC 1.3.1.31). Catalysed by 2-enoate reductase: PAGK_0638.
  Phenylpropanoate => cis-3-(Carboxy-ethyl)-3,5-cyclo-hexadiene-1,2-diol. Phenylpropanoate + Oxygen + NADH + H+ <=> cis-3-(Carboxy-ethyl)-3,5-cyclo-hexadiene-1,2-diol + NAD+ (R06782, EC 1.14.12.19). Catalysed by 3-phenylpropionate/trans-cinnamate dioxygenase ferredoxin component: PAGK_0633.
  Phenylpyruvate <=> L-Phenylalanine. L-Phenylalanine + 2-Oxoglutarate <=> Phenylpyruvate + L-Glutamate (R00694, EC 2.6.1.9). Catalysed by histidinol-phosphate aminotransferase: PAGK_0031, PAGK_1000.
  Phenethylamine <=> Phenylacetaldehyde. Phenethylamine + Oxygen + H2O <=> Phenylacetaldehyde + Ammonia + Hydrogen peroxide (R02613, EC 1.4.3.4). Catalysed by monoamine oxidase: PAGK_0281.
